Riboflavin metabolism in Haemophilus influenzae R2846
Subsystem of 262727.7 (emmamglass/PATHGENN), a genome-scale metabolic model of Haemophilus influenzae R2846. It holds 10 reactions and 10 genes.
The model file names no subsystems; reactions are grouped by the subsystem or pathway that their identifiers have in BiGG, VMH, KEGG or MetaCyc, so a group may be only a fragment of its pathway.
The model names genes by KEGG entries, such as fpd:CTM68_09610. These are probably homologs, not this organism's own genes.

- 5-Amino-6--5-phosphoribitylaminouracil + H2O → 4--1-D-Ribitylamino-5-aminouracil + Phosphate in the cytosol. 5-amino-6-(5-phosphoribitylamino)uracil phosphatase (EC 3.1.3.-, 3.1.3.104), encoded by fpd:CTM68_09610 or tab:CIG75_05160.
- 4--1-D-Ribitylamino-5-aminouracil + 3-4-dihydroxy-2-butanone4-phosphate → 2 H2O + Phosphate + H+ + 6-7-Dimethyl-8--1-D-ribityllumazine in the cytosol. 5-amino-6-(D-ribitylamino)uracil butanedionetransferase (EC 2.5.1.78), encoded by hif:HIBPF_08480.
- 2 6-7-Dimethyl-8--1-D-ribityllumazine + H+ → Riboflavin + 4--1-D-Ribitylamino-5-aminouracil in the cytosol. 6,7-Dimethyl-8-(1-D-ribityl)lumazine:6,7-dimethyl-8-(1-D-ribityl) (EC 2.5.1.9), encoded by hie:R2846_1089.
- ATP + Riboflavin ⇌ ADP + FMN in the cytosol. ATP:riboflavin 5'-phosphotransferase (EC 2.7.1.26), encoded by hip:CGSHiEE_07145 or sbr:SY1_23010.
- FMN + H2O → Riboflavin + Phosphate + H+ in the cytosol. Fmn Hydrolase (EC 3.1.3.-, 3.1.3.102, 3.1.3.2), encoded by hie:R2846_0088.
- ATP + FMN → PPi + FAD in the cytosol. ATP:FMN adenylyltransferase (EC 2.7.7.2), encoded by hip:CGSHiEE_07145 or sbr:SY1_23010.
- 3 H2O + GTP → 2,5-Diamino-6-(5'-phosphoribosylamino)-4-pyrimidineone + PPi + Formate + 3 H+ in the cytosol. GTP 7,8-8,9-dihydrolase (diphosphate-forming) (EC 3.5.4.25), encoded by hin:HI0212.
- H2O + H+ + 2,5-Diamino-6-(5'-phosphoribosylamino)-4-pyrimidineone → 5-Amino-6--5-phosphoribosylaminouracil + NH3 in the cytosol. 2,5-Diamino-6-hydroxy-4-(5-phosphoribosylamino)-pyrimidine 2-aminohydrolase (EC 3.5.4.26), encoded by hip:CGSHiEE_07245.
- NADP + 5-Amino-6--5-phosphoribitylaminouracil ⇌ NADPH + H+ + 5-Amino-6--5-phosphoribosylaminouracil in the cytosol. 5-Amino-6-(5-Phosphoribitylamino)Uracil:Nadp+ 1'-Oxidoreductase (EC 1.1.1.193), encoded by hip:CGSHiEE_07245.
- D-Ribulose5-phosphate → 3-4-dihydroxy-2-butanone4-phosphate + Formate + H+ in the cytosol. 3,4-Dihydroxy-2-butanone 4-phosphate synthase (EC 4.1.99.12), encoded by hie:R2846_1559.

Genes: hie:R2846_0088, fpd:CTM68_09610, tab:CIG75_05160, hie:R2846_1089, hip:CGSHiEE_07145, sbr:SY1_23010, hin:HI0212, hie:R2846_1559, hif:HIBPF_08480, hip:CGSHiEE_07245